Organism: Actinobacillus pleuropneumoniae serovar 3 str. JL03
Category: Metabolite Pathway / Metabolic
Propagated by homology from SMP0000925

Description:
The biosynthesis of folic acid begins as a product of purine nucleotides de novo biosynthesis pathway. Purine nucleotides are involved in a reaction with water through a GTP cyclohydrolase 1 protein complex, resulting in a hydrogen ion, formic acid and 7,8-dihydroneopterin 3-triphosphate. The latter compound is dephosphorylated through a dihydroneopterin triphosphate pyrophosphohydrolase resulting in the release of a pyrophosphate, hydrogen ion and 7,8-dihydroneopterin 3-phosphate. The latter product reacts with water spontaneously resulting in the release of a phosphate and a 7,8 -dihydroneopterin. 7,8 -dihydroneopterin reacts with a dihydroneopterin aldolase, releasing a glycoaldehyde and 6-hydroxymethyl-7,9-dihydropterin. Continuing, 6-hydroxymethyl-7,9-dihydropterin is phosphorylated with a ATP-driven 6-hydroxymethyl-7,8-dihydropterin pyrophosphokinase resulting in a (2-amino-4-hydroxy-7,8-dihydropteridin-6-yl)methyl diphosphate. Chorismate is metabolized by reacting with L-glutamine through a 4-amino-4-deoxychorismate synthase resulting in L-glutamic acid and 4-amino-4-deoxychorismate. The latter product is then catalyzed via an aminodeoxychorismate lyase resulting in pyruvic acid, hydrogen ion and p-aminobenzoic acid. (2-amino-4-hydroxy-7,8-dihydropteridin-6-yl)methyl diphosphate and p-aminobenzoic acid react with the help of a dihydropteroate synthase resulting in pyrophosphate and 7,8-dihydropteroic acid. This compound then reacts with L-glutamic acid through an ATP driven bifunctional folylpolyglutamate synthease / dihydrofolate synthease resulting in a 7,8-dihydrofolate monoglutamate. 7,8-dihydrofolate monoglutamate is then reduced via a NADPH mediated dihydrofolate reductase resulting in a tetrahydrofate which will continue and become a metabolite of the folate pathway

Pathway: Folate Biosynthesis (SMP0435716)